Bacterial chemotaxis - Tolypothrix sp. PCC 7601
KEGG pathway toi02030
Organism: Tolypothrix sp. PCC 7601 (Prokaryotes > Bacteria > Cyanobacteriota > Tolypothrix)
Derived from the reference map by orthology, which does not show that the pathway is active here.
Only part of this genome's gene assignments is listed here.
Class: Cellular Processes > Cell motility

Chemotaxis is the process by which cells sense chemical gradients in their environment and then move towards more favorable conditions. In chemotaxis, events at the receptors control autophosphorylation of the CheA histidine kinase, and the phosphohistidine is the substrate for the response regulator CheY, which catalyzes the transfer of the phosphoryl group to a conserved aspartate. The resulting CheY-P can interact with the switch mechanism in the motor. This interaction causes a change in behavior, such as in direction or speed of rotation of flagella.

## Interactions and regulation (reference wiring, genes placed by orthology)
  HG267_06385 [cheA] activates HG267_07290 [cheB]/HG267_22050 [cheB] by phosphorylation.
  D-Ribose activates HG267_04455 [rbsB]/HG267_04460 [rbsB].

## Genes
  HG267_07285: protein-glutamate O-methyltransferase CheR [K00575; EC 2.1.1.80]
  HG267_22055: protein-glutamate O-methyltransferase CheR [K00575; EC 2.1.1.80]
  HG267_06385: chemotaxis protein CheA [K03407; EC 2.7.13.3]
  HG267_07290: chemotaxis response regulator protein-glutamate methylesterase [K03412; EC 3.1.1.61, 3.5.1.44]
  HG267_22050: chemotaxis protein CheB [K03412; EC 3.1.1.61, 3.5.1.44]
  HG267_04455: ribose transport system substrate-binding protein [K10439]
  HG267_04460: ribose transport system substrate-binding protein [K10439]
